A KEGG organism pathway
Organism: Candidatus Bandiella numerosa (Prokaryotes > Bacteria > Alphaproteobacteria > Bandiella)
The steps and any description are KEGG's general ones. This genome's genes are matched to them by orthology.

[Reactions]
5-Carboxymethyl-2-hydroxymuconate <=> 5-Carboxy-2-oxohept-3-enedioate (R04379, EC 5.3.3.10). Catalysed by 5-carboxymethyl-2-hydroxymuconate isomerase: N3Z17_00610, N3Z17_04175.

The pathway described above: Degradation of aromatic compounds - Candidatus Bandiella numerosa
KEGG pathway bnu01220
Class: Pathway map
